KBase model GCF_000017105.1: Folate biosynthesis
Organism: Coxiella burnetii Dugway 5J108-111
13 reactions and 8 genes.
The model file names no subsystems; reactions are grouped by the subsystem or pathway that their identifiers have in BiGG, VMH, KEGG or MetaCyc, so a group may be only a fragment of its pathway.

reaction | equation | compartment | EC | gene rule | PMID
rxn01257_c0: chorismate:L-glutamine aminotransferase | L-Glutamine + Chorismate ⇌ L-Glutamate + ADC | cytosol | 2.6.1.85 | CBUD_RS00510 or CBUD_RS07315 | -
rxn01603_c0: 7,8-dihydropteroate:L-glutamate ligase (ADP-forming) | ATP + L-Glutamate + Dihydropteroate → ADP + Phosphate + H+ + Dihydrofolate | cytosol | 6.3.2.12, 6.3.2.17 | CBUD_RS04795 | -
rxn00689_c0: Tetrahydrofolate:L-glutamate gamma-ligase (ADP-forming) | ATP + L-Glutamate + Tetrahydrofolate → ADP + Phosphate + H+ + THF-L-glutamate | cytosol | 6.3.2.17 | CBUD_RS04795 | -
rxn03841_c0: 4-amino-4-deoxychorismate pyruvate-lyase | ADC → Pyruvate + H+ + ABEE | cytosol | 4.1.3.38 | CBUD_RS08295 | -
rxn02201_c0: 2-amino-4-hydroxy-6-hydroxymethyl-7,8-dihydropteridine-diphosphate:4-aminobenzoate 2-amino-4-hydroxydihydropteridine-6-methenyltransferase | ABEE + 2-Amino-4-hydroxy-6-hydroxymethyl-7-8-dihydropteridinediphosphate → PPi + H+ + Dihydropteroate | cytosol | 2.5.1.15 | CBUD_RS07215 | -
rxn02200_c0: 2-amino-4-hydroxy-6-hydroxymethyl-7,8-dihydropteridine:4-aminobenzoate 2-amino-4-hydroxydihydropteridine-6-methenyltransferase | ABEE + 6-hydroxymethyl dihydropterin ⇌ H2O + Dihydropteroate | cytosol | 2.5.1.15 | CBUD_RS07215 | -
rxn00302_c0: GTP 8,9-hydrolase | H2O + GTP → Formamidopyrimidine nucleoside triphosphate | cytosol | 3.5.4.16 | CBUD_RS04310 | -
rxn03419_c0: formamidopyrimidine nucleoside triphosphate amidohydrolase | H2O + Formamidopyrimidine nucleoside triphosphate ⇌ Formate + H+ + 2,5-Diaminopyrimidine nucleoside triphosphate | cytosol | 3.5.4.16 | CBUD_RS04310 | -
rxn03421_c0: 2,5-Diaminopyrimidine nucleoside triphosphate mutase | 2,5-Diaminopyrimidine nucleoside triphosphate ⇌ 2,5-Diamino-6-(5'-triphosphoryl-3',4'-trihydroxy-2'-oxopentyl)- amino-4-oxopyrimidine | cytosol | 3.5.4.16 | CBUD_RS04310 | -
rxn03174_c0: 2-Amino-4-hydroxy-6-(erythro-1,2,3-trihydroxypropyl) dihydropteridine triphosphate hydrolase | 2,5-Diamino-6-(5'-triphosphoryl-3',4'-trihydroxy-2'-oxopentyl)- amino-4-oxopyrimidine → H2O + 7,8-Dihydroneopterin 3'-triphosphate | cytosol | 3.5.4.16 | CBUD_RS04310 | -
rxn03167_c0: 2-Amino-4-hydroxy-6-(erythro-1,2,3-trihydroxypropyl) dihydropteridine triphosphate phosphohydrolase (alkaline optimum) | 3 H2O + 7,8-Dihydroneopterin 3'-triphosphate → 3 Phosphate + 3 H+ + Dihydroneopterin | cytosol | 3.1.3.1 | - | -
rxn02504_c0: 2-amino-4-hydroxy-6-(D-erythro-1,2,3-trihydroxypropyl)-7,8-dihydropteridine glycolaldehyde-lyase | Dihydroneopterin ⇌ Glycolaldehyde + 6-hydroxymethyl dihydropterin | cytosol | 4.1.2.25 | CBUD_RS10295 | -
rxn02503_c0: ATP:2-amino-4-hydroxy-6-hydroxymethyl-7,8-dihydropteridine 6'-pyrophosphotransferase | ATP + 6-hydroxymethyl dihydropterin ⇌ AMP + H+ + 2-Amino-4-hydroxy-6-hydroxymethyl-7-8-dihydropteridinediphosphate | cytosol | 2.7.6.3 | CBUD_RS08970 | -